Fatty acid activation (cytosolic) in Homo sapiens (part 3 of 4)
Subsystem of ecModel_batch (SysBioChalmers/EnzymeConstrained_humanModels), a genome-scale metabolic model of Homo sapiens. It holds 704 reactions and 6 genes.

reaction | equation | compartment | EC | gene rule | PMID
(reversible) (No2) | 0.0095785 prot_O95573 [extracellular] + pmet_HMR_0323_REV [cytosol] => (11Z)-docosenoyl-CoA [cytosol] + AMP [cytosol] + PPi [cytosol] | several | - | ACSL3 | -
(reversible) (No3) | 0.0095785 prot_O14975 [extracellular] + pmet_HMR_0323_REV [cytosol] => (11Z)-docosenoyl-CoA [cytosol] + AMP [cytosol] + PPi [cytosol] | several | - | SLC27A2 | -
(reversible) (No4) | 0.0095785 prot_P33121 [extracellular] + pmet_HMR_0323_REV [cytosol] => (11Z)-docosenoyl-CoA [cytosol] + AMP [cytosol] + PPi [cytosol] | several | - | ACSL1 | -
(reversible) (No5) | 0.0095785 prot_Q9ULC5 [extracellular] + pmet_HMR_0323_REV [cytosol] => (11Z)-docosenoyl-CoA [cytosol] + AMP [cytosol] + PPi [cytosol] | several | - | ACSL5 | -
(No2) | 0.00023148 prot_O95573 [extracellular] + pmet_HMR_0323 [cytosol] => ATP [cytosol] + cis-cetoleic acid [cytosol] + CoA [cytosol] | several | - | ACSL3 | -
(No3) | 0.00023148 prot_O14975 [extracellular] + pmet_HMR_0323 [cytosol] => ATP [cytosol] + cis-cetoleic acid [cytosol] + CoA [cytosol] | several | - | SLC27A2 | -
(No4) | 0.00023148 prot_P33121 [extracellular] + pmet_HMR_0323 [cytosol] => ATP [cytosol] + cis-cetoleic acid [cytosol] + CoA [cytosol] | several | - | ACSL1 | -
(No5) | 0.00023148 prot_Q9ULC5 [extracellular] + pmet_HMR_0323 [cytosol] => ATP [cytosol] + cis-cetoleic acid [cytosol] + CoA [cytosol] | several | - | ACSL5 | -
(arm) | AMP + PPi + tricosanoyl-CoA => pmet_HMR_0327 | cytosol | - | ACSL4 or ACSL3 or SLC27A2 or ACSL1 or ACSL5 | -
(No1) | 0.00023148 prot_O60488 [extracellular] + pmet_HMR_0327 [cytosol] => ATP [cytosol] + CoA [cytosol] + tricosanoic acid [cytosol] | several | - | ACSL4 | -
(reversible) (arm) | ATP + CoA + tricosanoic acid => pmet_HMR_0327_REV | cytosol | - | ACSL4 or ACSL3 or SLC27A2 or ACSL1 or ACSL5 | -
(reversible) (No1) | 0.0095785 prot_O60488 [extracellular] + pmet_HMR_0327_REV [cytosol] => AMP [cytosol] + PPi [cytosol] + tricosanoyl-CoA [cytosol] | several | - | ACSL4 | -
(reversible) (No2) | 0.0095785 prot_O95573 [extracellular] + pmet_HMR_0327_REV [cytosol] => AMP [cytosol] + PPi [cytosol] + tricosanoyl-CoA [cytosol] | several | - | ACSL3 | -
(reversible) (No3) | 0.0095785 prot_O14975 [extracellular] + pmet_HMR_0327_REV [cytosol] => AMP [cytosol] + PPi [cytosol] + tricosanoyl-CoA [cytosol] | several | - | SLC27A2 | -
(reversible) (No4) | 0.0095785 prot_P33121 [extracellular] + pmet_HMR_0327_REV [cytosol] => AMP [cytosol] + PPi [cytosol] + tricosanoyl-CoA [cytosol] | several | - | ACSL1 | -
(reversible) (No5) | 0.0095785 prot_Q9ULC5 [extracellular] + pmet_HMR_0327_REV [cytosol] => AMP [cytosol] + PPi [cytosol] + tricosanoyl-CoA [cytosol] | several | - | ACSL5 | -
(No2) | 0.00023148 prot_O95573 [extracellular] + pmet_HMR_0327 [cytosol] => ATP [cytosol] + CoA [cytosol] + tricosanoic acid [cytosol] | several | - | ACSL3 | -
(No3) | 0.00023148 prot_O14975 [extracellular] + pmet_HMR_0327 [cytosol] => ATP [cytosol] + CoA [cytosol] + tricosanoic acid [cytosol] | several | - | SLC27A2 | -
(No4) | 0.00023148 prot_P33121 [extracellular] + pmet_HMR_0327 [cytosol] => ATP [cytosol] + CoA [cytosol] + tricosanoic acid [cytosol] | several | - | ACSL1 | -
(No5) | 0.00023148 prot_Q9ULC5 [extracellular] + pmet_HMR_0327 [cytosol] => ATP [cytosol] + CoA [cytosol] + tricosanoic acid [cytosol] | several | - | ACSL5 | -
(arm) | AMP + PPi + tetracosanoyl-CoA => pmet_HMR_0331 | cytosol | - | ACSL4 or ACSL3 or SLC27A2 or ACSL1 or ACSL5 | -
(No1) | 0.00023148 prot_O60488 [extracellular] + pmet_HMR_0331 [cytosol] => ATP [cytosol] + CoA [cytosol] + lignocerate [cytosol] | several | - | ACSL4 | -
(reversible) (arm) | ATP + CoA + lignocerate => pmet_HMR_0331_REV | cytosol | - | ACSL4 or ACSL3 or SLC27A2 or ACSL1 or ACSL5 | -
(reversible) (No1) | 0.0095785 prot_O60488 [extracellular] + pmet_HMR_0331_REV [cytosol] => AMP [cytosol] + PPi [cytosol] + tetracosanoyl-CoA [cytosol] | several | - | ACSL4 | -
(reversible) (No2) | 0.0095785 prot_O95573 [extracellular] + pmet_HMR_0331_REV [cytosol] => AMP [cytosol] + PPi [cytosol] + tetracosanoyl-CoA [cytosol] | several | - | ACSL3 | -
(reversible) (No3) | 0.0095785 prot_O14975 [extracellular] + pmet_HMR_0331_REV [cytosol] => AMP [cytosol] + PPi [cytosol] + tetracosanoyl-CoA [cytosol] | several | - | SLC27A2 | -
(reversible) (No4) | 0.0095785 prot_P33121 [extracellular] + pmet_HMR_0331_REV [cytosol] => AMP [cytosol] + PPi [cytosol] + tetracosanoyl-CoA [cytosol] | several | - | ACSL1 | -
(reversible) (No5) | 0.0095785 prot_Q9ULC5 [extracellular] + pmet_HMR_0331_REV [cytosol] => AMP [cytosol] + PPi [cytosol] + tetracosanoyl-CoA [cytosol] | several | - | ACSL5 | -
(No2) | 0.00023148 prot_O95573 [extracellular] + pmet_HMR_0331 [cytosol] => ATP [cytosol] + CoA [cytosol] + lignocerate [cytosol] | several | - | ACSL3 | -
(No3) | 0.00023148 prot_O14975 [extracellular] + pmet_HMR_0331 [cytosol] => ATP [cytosol] + CoA [cytosol] + lignocerate [cytosol] | several | - | SLC27A2 | -
(No4) | 0.00023148 prot_P33121 [extracellular] + pmet_HMR_0331 [cytosol] => ATP [cytosol] + CoA [cytosol] + lignocerate [cytosol] | several | - | ACSL1 | -
(No5) | 0.00023148 prot_Q9ULC5 [extracellular] + pmet_HMR_0331 [cytosol] => ATP [cytosol] + CoA [cytosol] + lignocerate [cytosol] | several | - | ACSL5 | -
(arm) | (15Z)-tetracosenoyl-CoA + AMP + PPi => pmet_HMR_0337 | cytosol | - | ACSL4 or ACSL3 or SLC27A2 or ACSL1 or ACSL5 | -
(No1) | 0.00023148 prot_O60488 [extracellular] + pmet_HMR_0337 [cytosol] => ATP [cytosol] + CoA [cytosol] + nervonic acid [cytosol] | several | - | ACSL4 | -
(reversible) (arm) | ATP + CoA + nervonic acid => pmet_HMR_0337_REV | cytosol | - | ACSL4 or ACSL3 or SLC27A2 or ACSL1 or ACSL5 | -
(reversible) (No1) | 0.0095785 prot_O60488 [extracellular] + pmet_HMR_0337_REV [cytosol] => (15Z)-tetracosenoyl-CoA [cytosol] + AMP [cytosol] + PPi [cytosol] | several | - | ACSL4 | -
(reversible) (No2) | 0.0095785 prot_O95573 [extracellular] + pmet_HMR_0337_REV [cytosol] => (15Z)-tetracosenoyl-CoA [cytosol] + AMP [cytosol] + PPi [cytosol] | several | - | ACSL3 | -
(reversible) (No3) | 0.0095785 prot_O14975 [extracellular] + pmet_HMR_0337_REV [cytosol] => (15Z)-tetracosenoyl-CoA [cytosol] + AMP [cytosol] + PPi [cytosol] | several | - | SLC27A2 | -
(reversible) (No4) | 0.0095785 prot_P33121 [extracellular] + pmet_HMR_0337_REV [cytosol] => (15Z)-tetracosenoyl-CoA [cytosol] + AMP [cytosol] + PPi [cytosol] | several | - | ACSL1 | -
(reversible) (No5) | 0.0095785 prot_Q9ULC5 [extracellular] + pmet_HMR_0337_REV [cytosol] => (15Z)-tetracosenoyl-CoA [cytosol] + AMP [cytosol] + PPi [cytosol] | several | - | ACSL5 | -
(No2) | 0.00023148 prot_O95573 [extracellular] + pmet_HMR_0337 [cytosol] => ATP [cytosol] + CoA [cytosol] + nervonic acid [cytosol] | several | - | ACSL3 | -
(No3) | 0.00023148 prot_O14975 [extracellular] + pmet_HMR_0337 [cytosol] => ATP [cytosol] + CoA [cytosol] + nervonic acid [cytosol] | several | - | SLC27A2 | -
(No4) | 0.00023148 prot_P33121 [extracellular] + pmet_HMR_0337 [cytosol] => ATP [cytosol] + CoA [cytosol] + nervonic acid [cytosol] | several | - | ACSL1 | -
(No5) | 0.00023148 prot_Q9ULC5 [extracellular] + pmet_HMR_0337 [cytosol] => ATP [cytosol] + CoA [cytosol] + nervonic acid [cytosol] | several | - | ACSL5 | -
(arm) | AMP + hexacosanoyl-CoA + PPi => pmet_HMR_0341 | cytosol | - | ACSL4 or ACSL3 or SLC27A2 or ACSL1 or ACSL5 | -
(No1) | 0.00023148 prot_O60488 [extracellular] + pmet_HMR_0341 [cytosol] => ATP [cytosol] + cerotic acid [cytosol] + CoA [cytosol] | several | - | ACSL4 | -
(reversible) (arm) | ATP + cerotic acid + CoA => pmet_HMR_0341_REV | cytosol | - | ACSL4 or ACSL3 or SLC27A2 or ACSL1 or ACSL5 | -
(reversible) (No1) | 0.0095785 prot_O60488 [extracellular] + pmet_HMR_0341_REV [cytosol] => AMP [cytosol] + hexacosanoyl-CoA [cytosol] + PPi [cytosol] | several | - | ACSL4 | -
(reversible) (No2) | 0.0095785 prot_O95573 [extracellular] + pmet_HMR_0341_REV [cytosol] => AMP [cytosol] + hexacosanoyl-CoA [cytosol] + PPi [cytosol] | several | - | ACSL3 | -
(reversible) (No3) | 0.0095785 prot_O14975 [extracellular] + pmet_HMR_0341_REV [cytosol] => AMP [cytosol] + hexacosanoyl-CoA [cytosol] + PPi [cytosol] | several | - | SLC27A2 | -
(reversible) (No4) | 0.0095785 prot_P33121 [extracellular] + pmet_HMR_0341_REV [cytosol] => AMP [cytosol] + hexacosanoyl-CoA [cytosol] + PPi [cytosol] | several | - | ACSL1 | -
(reversible) (No5) | 0.0095785 prot_Q9ULC5 [extracellular] + pmet_HMR_0341_REV [cytosol] => AMP [cytosol] + hexacosanoyl-CoA [cytosol] + PPi [cytosol] | several | - | ACSL5 | -
(No2) | 0.00023148 prot_O95573 [extracellular] + pmet_HMR_0341 [cytosol] => ATP [cytosol] + cerotic acid [cytosol] + CoA [cytosol] | several | - | ACSL3 | -
(No3) | 0.00023148 prot_O14975 [extracellular] + pmet_HMR_0341 [cytosol] => ATP [cytosol] + cerotic acid [cytosol] + CoA [cytosol] | several | - | SLC27A2 | -
(No4) | 0.00023148 prot_P33121 [extracellular] + pmet_HMR_0341 [cytosol] => ATP [cytosol] + cerotic acid [cytosol] + CoA [cytosol] | several | - | ACSL1 | -
(No5) | 0.00023148 prot_Q9ULC5 [extracellular] + pmet_HMR_0341 [cytosol] => ATP [cytosol] + cerotic acid [cytosol] + CoA [cytosol] | several | - | ACSL5 | -
(arm) | AMP + hexacosenoyl-CoA + PPi => pmet_HMR_0345 | cytosol | - | ACSL4 or ACSL3 or SLC27A2 or ACSL1 or ACSL5 | -
(No1) | 0.00023148 prot_O60488 [extracellular] + pmet_HMR_0345 [cytosol] => ATP [cytosol] + CoA [cytosol] + ximenic acid [cytosol] | several | - | ACSL4 | -
(reversible) (arm) | ATP + CoA + ximenic acid => pmet_HMR_0345_REV | cytosol | - | ACSL4 or ACSL3 or SLC27A2 or ACSL1 or ACSL5 | -
(reversible) (No1) | 0.0095785 prot_O60488 [extracellular] + pmet_HMR_0345_REV [cytosol] => AMP [cytosol] + hexacosenoyl-CoA [cytosol] + PPi [cytosol] | several | - | ACSL4 | -
(reversible) (No2) | 0.0095785 prot_O95573 [extracellular] + pmet_HMR_0345_REV [cytosol] => AMP [cytosol] + hexacosenoyl-CoA [cytosol] + PPi [cytosol] | several | - | ACSL3 | -
(reversible) (No3) | 0.0095785 prot_O14975 [extracellular] + pmet_HMR_0345_REV [cytosol] => AMP [cytosol] + hexacosenoyl-CoA [cytosol] + PPi [cytosol] | several | - | SLC27A2 | -
(reversible) (No4) | 0.0095785 prot_P33121 [extracellular] + pmet_HMR_0345_REV [cytosol] => AMP [cytosol] + hexacosenoyl-CoA [cytosol] + PPi [cytosol] | several | - | ACSL1 | -
(reversible) (No5) | 0.0095785 prot_Q9ULC5 [extracellular] + pmet_HMR_0345_REV [cytosol] => AMP [cytosol] + hexacosenoyl-CoA [cytosol] + PPi [cytosol] | several | - | ACSL5 | -
(No2) | 0.00023148 prot_O95573 [extracellular] + pmet_HMR_0345 [cytosol] => ATP [cytosol] + CoA [cytosol] + ximenic acid [cytosol] | several | - | ACSL3 | -
(No3) | 0.00023148 prot_O14975 [extracellular] + pmet_HMR_0345 [cytosol] => ATP [cytosol] + CoA [cytosol] + ximenic acid [cytosol] | several | - | SLC27A2 | -
(No4) | 0.00023148 prot_P33121 [extracellular] + pmet_HMR_0345 [cytosol] => ATP [cytosol] + CoA [cytosol] + ximenic acid [cytosol] | several | - | ACSL1 | -
(No5) | 0.00023148 prot_Q9ULC5 [extracellular] + pmet_HMR_0345 [cytosol] => ATP [cytosol] + CoA [cytosol] + ximenic acid [cytosol] | several | - | ACSL5 | -
(arm) | AMP + linolenoyl-CoA + PPi => pmet_HMR_0349 | cytosol | - | ACSL4 or ACSL3 or SLC27A2 or ACSL1 or ACSL5 | -
(No1) | 0.00023148 prot_O60488 [extracellular] + pmet_HMR_0349 [cytosol] => ATP [cytosol] + CoA [cytosol] + linolenate [cytosol] | several | - | ACSL4 | -
(reversible) (arm) | ATP + CoA + linolenate => pmet_HMR_0349_REV | cytosol | - | ACSL4 or ACSL3 or SLC27A2 or ACSL1 or ACSL5 | -
(reversible) (No1) | 0.0095785 prot_O60488 [extracellular] + pmet_HMR_0349_REV [cytosol] => AMP [cytosol] + linolenoyl-CoA [cytosol] + PPi [cytosol] | several | - | ACSL4 | -
(reversible) (No2) | 0.0095785 prot_O95573 [extracellular] + pmet_HMR_0349_REV [cytosol] => AMP [cytosol] + linolenoyl-CoA [cytosol] + PPi [cytosol] | several | - | ACSL3 | -
(reversible) (No3) | 0.0095785 prot_O14975 [extracellular] + pmet_HMR_0349_REV [cytosol] => AMP [cytosol] + linolenoyl-CoA [cytosol] + PPi [cytosol] | several | - | SLC27A2 | -
(reversible) (No4) | 0.0095785 prot_P33121 [extracellular] + pmet_HMR_0349_REV [cytosol] => AMP [cytosol] + linolenoyl-CoA [cytosol] + PPi [cytosol] | several | - | ACSL1 | -
(reversible) (No5) | 0.0095785 prot_Q9ULC5 [extracellular] + pmet_HMR_0349_REV [cytosol] => AMP [cytosol] + linolenoyl-CoA [cytosol] + PPi [cytosol] | several | - | ACSL5 | -
(No2) | 0.00023148 prot_O95573 [extracellular] + pmet_HMR_0349 [cytosol] => ATP [cytosol] + CoA [cytosol] + linolenate [cytosol] | several | - | ACSL3 | -
(No3) | 0.00023148 prot_O14975 [extracellular] + pmet_HMR_0349 [cytosol] => ATP [cytosol] + CoA [cytosol] + linolenate [cytosol] | several | - | SLC27A2 | -
(No4) | 0.00023148 prot_P33121 [extracellular] + pmet_HMR_0349 [cytosol] => ATP [cytosol] + CoA [cytosol] + linolenate [cytosol] | several | - | ACSL1 | -
(No5) | 0.00023148 prot_Q9ULC5 [extracellular] + pmet_HMR_0349 [cytosol] => ATP [cytosol] + CoA [cytosol] + linolenate [cytosol] | several | - | ACSL5 | -
(arm) | (6Z,9Z,12Z,15Z)-octadecatetraenoyl-CoA + AMP + PPi => pmet_HMR_0353 | cytosol | - | ACSL4 or ACSL3 or SLC27A2 or ACSL1 or ACSL5 | -
(No1) | 0.00023148 prot_O60488 [extracellular] + pmet_HMR_0353 [cytosol] => ATP [cytosol] + CoA [cytosol] + stearidonic acid [cytosol] | several | - | ACSL4 | -
(reversible) (arm) | ATP + CoA + stearidonic acid => pmet_HMR_0353_REV | cytosol | - | ACSL4 or ACSL3 or SLC27A2 or ACSL1 or ACSL5 | -
(reversible) (No1) | 0.0095785 prot_O60488 [extracellular] + pmet_HMR_0353_REV [cytosol] => (6Z,9Z,12Z,15Z)-octadecatetraenoyl-CoA [cytosol] + AMP [cytosol] + PPi [cytosol] | several | - | ACSL4 | -
(reversible) (No2) | 0.0095785 prot_O95573 [extracellular] + pmet_HMR_0353_REV [cytosol] => (6Z,9Z,12Z,15Z)-octadecatetraenoyl-CoA [cytosol] + AMP [cytosol] + PPi [cytosol] | several | - | ACSL3 | -
(reversible) (No3) | 0.0095785 prot_O14975 [extracellular] + pmet_HMR_0353_REV [cytosol] => (6Z,9Z,12Z,15Z)-octadecatetraenoyl-CoA [cytosol] + AMP [cytosol] + PPi [cytosol] | several | - | SLC27A2 | -
(reversible) (No4) | 0.0095785 prot_P33121 [extracellular] + pmet_HMR_0353_REV [cytosol] => (6Z,9Z,12Z,15Z)-octadecatetraenoyl-CoA [cytosol] + AMP [cytosol] + PPi [cytosol] | several | - | ACSL1 | -
(reversible) (No5) | 0.0095785 prot_Q9ULC5 [extracellular] + pmet_HMR_0353_REV [cytosol] => (6Z,9Z,12Z,15Z)-octadecatetraenoyl-CoA [cytosol] + AMP [cytosol] + PPi [cytosol] | several | - | ACSL5 | -
(No2) | 0.00023148 prot_O95573 [extracellular] + pmet_HMR_0353 [cytosol] => ATP [cytosol] + CoA [cytosol] + stearidonic acid [cytosol] | several | - | ACSL3 | -
(No3) | 0.00023148 prot_O14975 [extracellular] + pmet_HMR_0353 [cytosol] => ATP [cytosol] + CoA [cytosol] + stearidonic acid [cytosol] | several | - | SLC27A2 | -
(No4) | 0.00023148 prot_P33121 [extracellular] + pmet_HMR_0353 [cytosol] => ATP [cytosol] + CoA [cytosol] + stearidonic acid [cytosol] | several | - | ACSL1 | -
(No5) | 0.00023148 prot_Q9ULC5 [extracellular] + pmet_HMR_0353 [cytosol] => ATP [cytosol] + CoA [cytosol] + stearidonic acid [cytosol] | several | - | ACSL5 | -
(arm) | (8Z,11Z,14Z,17Z)-eicosatetraenoyl-CoA + AMP + PPi => pmet_HMR_0357 | cytosol | - | ACSL4 or ACSL3 or SLC27A2 or ACSL1 or ACSL5 | -
(No1) | 0.00023148 prot_O60488 [extracellular] + pmet_HMR_0357 [cytosol] => ATP [cytosol] + CoA [cytosol] + omega-3-arachidonic acid [cytosol] | several | - | ACSL4 | -
(reversible) (arm) | ATP + CoA + omega-3-arachidonic acid => pmet_HMR_0357_REV | cytosol | - | ACSL4 or ACSL3 or SLC27A2 or ACSL1 or ACSL5 | -
(reversible) (No1) | 0.0095785 prot_O60488 [extracellular] + pmet_HMR_0357_REV [cytosol] => (8Z,11Z,14Z,17Z)-eicosatetraenoyl-CoA [cytosol] + AMP [cytosol] + PPi [cytosol] | several | - | ACSL4 | -
(reversible) (No2) | 0.0095785 prot_O95573 [extracellular] + pmet_HMR_0357_REV [cytosol] => (8Z,11Z,14Z,17Z)-eicosatetraenoyl-CoA [cytosol] + AMP [cytosol] + PPi [cytosol] | several | - | ACSL3 | -
(reversible) (No3) | 0.0095785 prot_O14975 [extracellular] + pmet_HMR_0357_REV [cytosol] => (8Z,11Z,14Z,17Z)-eicosatetraenoyl-CoA [cytosol] + AMP [cytosol] + PPi [cytosol] | several | - | SLC27A2 | -
(reversible) (No4) | 0.0095785 prot_P33121 [extracellular] + pmet_HMR_0357_REV [cytosol] => (8Z,11Z,14Z,17Z)-eicosatetraenoyl-CoA [cytosol] + AMP [cytosol] + PPi [cytosol] | several | - | ACSL1 | -
(reversible) (No5) | 0.0095785 prot_Q9ULC5 [extracellular] + pmet_HMR_0357_REV [cytosol] => (8Z,11Z,14Z,17Z)-eicosatetraenoyl-CoA [cytosol] + AMP [cytosol] + PPi [cytosol] | several | - | ACSL5 | -
(No2) | 0.00023148 prot_O95573 [extracellular] + pmet_HMR_0357 [cytosol] => ATP [cytosol] + CoA [cytosol] + omega-3-arachidonic acid [cytosol] | several | - | ACSL3 | -
(No3) | 0.00023148 prot_O14975 [extracellular] + pmet_HMR_0357 [cytosol] => ATP [cytosol] + CoA [cytosol] + omega-3-arachidonic acid [cytosol] | several | - | SLC27A2 | -
(No4) | 0.00023148 prot_P33121 [extracellular] + pmet_HMR_0357 [cytosol] => ATP [cytosol] + CoA [cytosol] + omega-3-arachidonic acid [cytosol] | several | - | ACSL1 | -
(No5) | 0.00023148 prot_Q9ULC5 [extracellular] + pmet_HMR_0357 [cytosol] => ATP [cytosol] + CoA [cytosol] + omega-3-arachidonic acid [cytosol] | several | - | ACSL5 | -
(arm) | (5Z,8Z,11Z,14Z,17Z)-eicosapentaenoyl-CoA + AMP + PPi => pmet_HMR_0361 | cytosol | - | ACSL4 or ACSL3 or SLC27A2 or ACSL1 or ACSL5 | -
(No1) | 0.00023148 prot_O60488 [extracellular] + pmet_HMR_0361 [cytosol] => ATP [cytosol] + CoA [cytosol] + EPA [cytosol] | several | - | ACSL4 | -
(reversible) (arm) | ATP + CoA + EPA => pmet_HMR_0361_REV | cytosol | - | ACSL4 or ACSL3 or SLC27A2 or ACSL1 or ACSL5 | -
(reversible) (No1) | 0.0095785 prot_O60488 [extracellular] + pmet_HMR_0361_REV [cytosol] => (5Z,8Z,11Z,14Z,17Z)-eicosapentaenoyl-CoA [cytosol] + AMP [cytosol] + PPi [cytosol] | several | - | ACSL4 | -
(reversible) (No2) | 0.0095785 prot_O95573 [extracellular] + pmet_HMR_0361_REV [cytosol] => (5Z,8Z,11Z,14Z,17Z)-eicosapentaenoyl-CoA [cytosol] + AMP [cytosol] + PPi [cytosol] | several | - | ACSL3 | -
(reversible) (No3) | 0.0095785 prot_O14975 [extracellular] + pmet_HMR_0361_REV [cytosol] => (5Z,8Z,11Z,14Z,17Z)-eicosapentaenoyl-CoA [cytosol] + AMP [cytosol] + PPi [cytosol] | several | - | SLC27A2 | -
(reversible) (No4) | 0.0095785 prot_P33121 [extracellular] + pmet_HMR_0361_REV [cytosol] => (5Z,8Z,11Z,14Z,17Z)-eicosapentaenoyl-CoA [cytosol] + AMP [cytosol] + PPi [cytosol] | several | - | ACSL1 | -
(reversible) (No5) | 0.0095785 prot_Q9ULC5 [extracellular] + pmet_HMR_0361_REV [cytosol] => (5Z,8Z,11Z,14Z,17Z)-eicosapentaenoyl-CoA [cytosol] + AMP [cytosol] + PPi [cytosol] | several | - | ACSL5 | -
(No2) | 0.00023148 prot_O95573 [extracellular] + pmet_HMR_0361 [cytosol] => ATP [cytosol] + CoA [cytosol] + EPA [cytosol] | several | - | ACSL3 | -
(No3) | 0.00023148 prot_O14975 [extracellular] + pmet_HMR_0361 [cytosol] => ATP [cytosol] + CoA [cytosol] + EPA [cytosol] | several | - | SLC27A2 | -
(No4) | 0.00023148 prot_P33121 [extracellular] + pmet_HMR_0361 [cytosol] => ATP [cytosol] + CoA [cytosol] + EPA [cytosol] | several | - | ACSL1 | -
(No5) | 0.00023148 prot_Q9ULC5 [extracellular] + pmet_HMR_0361 [cytosol] => ATP [cytosol] + CoA [cytosol] + EPA [cytosol] | several | - | ACSL5 | -
(arm) | (7Z,10Z,13Z,16Z,19Z)-docosapentaenoyl-CoA + AMP + PPi => pmet_HMR_0365 | cytosol | - | ACSL4 or ACSL3 or SLC27A2 or ACSL1 or ACSL5 | -
(No1) | 0.00023148 prot_O60488 [extracellular] + pmet_HMR_0365 [cytosol] => ATP [cytosol] + CoA [cytosol] + DPA [cytosol] | several | - | ACSL4 | -
(reversible) (arm) | ATP + CoA + DPA => pmet_HMR_0365_REV | cytosol | - | ACSL4 or ACSL3 or SLC27A2 or ACSL1 or ACSL5 | -
(reversible) (No1) | 0.0095785 prot_O60488 [extracellular] + pmet_HMR_0365_REV [cytosol] => (7Z,10Z,13Z,16Z,19Z)-docosapentaenoyl-CoA [cytosol] + AMP [cytosol] + PPi [cytosol] | several | - | ACSL4 | -
(reversible) (No2) | 0.0095785 prot_O95573 [extracellular] + pmet_HMR_0365_REV [cytosol] => (7Z,10Z,13Z,16Z,19Z)-docosapentaenoyl-CoA [cytosol] + AMP [cytosol] + PPi [cytosol] | several | - | ACSL3 | -
(reversible) (No3) | 0.0095785 prot_O14975 [extracellular] + pmet_HMR_0365_REV [cytosol] => (7Z,10Z,13Z,16Z,19Z)-docosapentaenoyl-CoA [cytosol] + AMP [cytosol] + PPi [cytosol] | several | - | SLC27A2 | -
(reversible) (No4) | 0.0095785 prot_P33121 [extracellular] + pmet_HMR_0365_REV [cytosol] => (7Z,10Z,13Z,16Z,19Z)-docosapentaenoyl-CoA [cytosol] + AMP [cytosol] + PPi [cytosol] | several | - | ACSL1 | -
(reversible) (No5) | 0.0095785 prot_Q9ULC5 [extracellular] + pmet_HMR_0365_REV [cytosol] => (7Z,10Z,13Z,16Z,19Z)-docosapentaenoyl-CoA [cytosol] + AMP [cytosol] + PPi [cytosol] | several | - | ACSL5 | -
(No2) | 0.00023148 prot_O95573 [extracellular] + pmet_HMR_0365 [cytosol] => ATP [cytosol] + CoA [cytosol] + DPA [cytosol] | several | - | ACSL3 | -
(No3) | 0.00023148 prot_O14975 [extracellular] + pmet_HMR_0365 [cytosol] => ATP [cytosol] + CoA [cytosol] + DPA [cytosol] | several | - | SLC27A2 | -
(No4) | 0.00023148 prot_P33121 [extracellular] + pmet_HMR_0365 [cytosol] => ATP [cytosol] + CoA [cytosol] + DPA [cytosol] | several | - | ACSL1 | -
(No5) | 0.00023148 prot_Q9ULC5 [extracellular] + pmet_HMR_0365 [cytosol] => ATP [cytosol] + CoA [cytosol] + DPA [cytosol] | several | - | ACSL5 | -
(arm) | (9Z,12Z,15Z,18Z,21Z)-TPA + ATP + CoA => pmet_HMR_0369 | cytosol | - | ACSL4 or ACSL3 or SLC27A2 or ACSL1 or ACSL5 | -
(No1) | 0.0095785 prot_O60488 [extracellular] + pmet_HMR_0369 [cytosol] => (9Z,12Z,15Z,18Z,21Z)-tetracosapentaenoyl-CoA [cytosol] + AMP [cytosol] + PPi [cytosol] | several | - | ACSL4 | -
(reversible) (arm) | (9Z,12Z,15Z,18Z,21Z)-tetracosapentaenoyl-CoA + AMP + PPi => pmet_HMR_0369_REV | cytosol | - | ACSL4 or ACSL3 or SLC27A2 or ACSL1 or ACSL5 | -
(reversible) (No1) | 0.00023148 prot_O60488 [extracellular] + pmet_HMR_0369_REV [cytosol] => (9Z,12Z,15Z,18Z,21Z)-TPA [cytosol] + ATP [cytosol] + CoA [cytosol] | several | - | ACSL4 | -
(reversible) (No2) | 0.00023148 prot_O95573 [extracellular] + pmet_HMR_0369_REV [cytosol] => (9Z,12Z,15Z,18Z,21Z)-TPA [cytosol] + ATP [cytosol] + CoA [cytosol] | several | - | ACSL3 | -
(reversible) (No3) | 0.00023148 prot_O14975 [extracellular] + pmet_HMR_0369_REV [cytosol] => (9Z,12Z,15Z,18Z,21Z)-TPA [cytosol] + ATP [cytosol] + CoA [cytosol] | several | - | SLC27A2 | -
(reversible) (No4) | 0.00023148 prot_P33121 [extracellular] + pmet_HMR_0369_REV [cytosol] => (9Z,12Z,15Z,18Z,21Z)-TPA [cytosol] + ATP [cytosol] + CoA [cytosol] | several | - | ACSL1 | -
(reversible) (No5) | 0.00023148 prot_Q9ULC5 [extracellular] + pmet_HMR_0369_REV [cytosol] => (9Z,12Z,15Z,18Z,21Z)-TPA [cytosol] + ATP [cytosol] + CoA [cytosol] | several | - | ACSL5 | -
(No2) | 0.0095785 prot_O95573 [extracellular] + pmet_HMR_0369 [cytosol] => (9Z,12Z,15Z,18Z,21Z)-tetracosapentaenoyl-CoA [cytosol] + AMP [cytosol] + PPi [cytosol] | several | - | ACSL3 | -
(No3) | 0.0095785 prot_O14975 [extracellular] + pmet_HMR_0369 [cytosol] => (9Z,12Z,15Z,18Z,21Z)-tetracosapentaenoyl-CoA [cytosol] + AMP [cytosol] + PPi [cytosol] | several | - | SLC27A2 | -
(No4) | 0.0095785 prot_P33121 [extracellular] + pmet_HMR_0369 [cytosol] => (9Z,12Z,15Z,18Z,21Z)-tetracosapentaenoyl-CoA [cytosol] + AMP [cytosol] + PPi [cytosol] | several | - | ACSL1 | -
(No5) | 0.0095785 prot_Q9ULC5 [extracellular] + pmet_HMR_0369 [cytosol] => (9Z,12Z,15Z,18Z,21Z)-tetracosapentaenoyl-CoA [cytosol] + AMP [cytosol] + PPi [cytosol] | several | - | ACSL5 | -
(arm) | (6Z,9Z,12Z,15Z,18Z,21Z)-THA + ATP + CoA => pmet_HMR_0373 | cytosol | - | ACSL4 or ACSL3 or SLC27A2 or ACSL1 or ACSL5 | -
(No1) | 0.0095785 prot_O60488 [extracellular] + pmet_HMR_0373 [cytosol] => (6Z,9Z,12Z,15Z,18Z,21Z)-tetracosahexaenoyl-CoA [cytosol] + AMP [cytosol] + PPi [cytosol] | several | - | ACSL4 | -
(reversible) (arm) | (6Z,9Z,12Z,15Z,18Z,21Z)-tetracosahexaenoyl-CoA + AMP + PPi => pmet_HMR_0373_REV | cytosol | - | ACSL4 or ACSL3 or SLC27A2 or ACSL1 or ACSL5 | -
(reversible) (No1) | 0.00023148 prot_O60488 [extracellular] + pmet_HMR_0373_REV [cytosol] => (6Z,9Z,12Z,15Z,18Z,21Z)-THA [cytosol] + ATP [cytosol] + CoA [cytosol] | several | - | ACSL4 | -
(reversible) (No2) | 0.00023148 prot_O95573 [extracellular] + pmet_HMR_0373_REV [cytosol] => (6Z,9Z,12Z,15Z,18Z,21Z)-THA [cytosol] + ATP [cytosol] + CoA [cytosol] | several | - | ACSL3 | -
(reversible) (No3) | 0.00023148 prot_O14975 [extracellular] + pmet_HMR_0373_REV [cytosol] => (6Z,9Z,12Z,15Z,18Z,21Z)-THA [cytosol] + ATP [cytosol] + CoA [cytosol] | several | - | SLC27A2 | -
(reversible) (No4) | 0.00023148 prot_P33121 [extracellular] + pmet_HMR_0373_REV [cytosol] => (6Z,9Z,12Z,15Z,18Z,21Z)-THA [cytosol] + ATP [cytosol] + CoA [cytosol] | several | - | ACSL1 | -
(reversible) (No5) | 0.00023148 prot_Q9ULC5 [extracellular] + pmet_HMR_0373_REV [cytosol] => (6Z,9Z,12Z,15Z,18Z,21Z)-THA [cytosol] + ATP [cytosol] + CoA [cytosol] | several | - | ACSL5 | -
(No2) | 0.0095785 prot_O95573 [extracellular] + pmet_HMR_0373 [cytosol] => (6Z,9Z,12Z,15Z,18Z,21Z)-tetracosahexaenoyl-CoA [cytosol] + AMP [cytosol] + PPi [cytosol] | several | - | ACSL3 | -
(No3) | 0.0095785 prot_O14975 [extracellular] + pmet_HMR_0373 [cytosol] => (6Z,9Z,12Z,15Z,18Z,21Z)-tetracosahexaenoyl-CoA [cytosol] + AMP [cytosol] + PPi [cytosol] | several | - | SLC27A2 | -
(No4) | 0.0095785 prot_P33121 [extracellular] + pmet_HMR_0373 [cytosol] => (6Z,9Z,12Z,15Z,18Z,21Z)-tetracosahexaenoyl-CoA [cytosol] + AMP [cytosol] + PPi [cytosol] | several | - | ACSL1 | -
(No5) | 0.0095785 prot_Q9ULC5 [extracellular] + pmet_HMR_0373 [cytosol] => (6Z,9Z,12Z,15Z,18Z,21Z)-tetracosahexaenoyl-CoA [cytosol] + AMP [cytosol] + PPi [cytosol] | several | - | ACSL5 | -
(arm) | (4Z,7Z,10Z,13Z,16Z,19Z)-docosahexaenoyl-CoA + AMP + PPi => pmet_HMR_0377 | cytosol | - | ACSL4 or ACSL3 or SLC27A2 or ACSL1 or ACSL5 | -
(No1) | 0.00023148 prot_O60488 [extracellular] + pmet_HMR_0377 [cytosol] => ATP [cytosol] + CoA [cytosol] + DHA [cytosol] | several | - | ACSL4 | -
(reversible) (arm) | ATP + CoA + DHA => pmet_HMR_0377_REV | cytosol | - | ACSL4 or ACSL3 or SLC27A2 or ACSL1 or ACSL5 | -
(reversible) (No1) | 0.0095785 prot_O60488 [extracellular] + pmet_HMR_0377_REV [cytosol] => (4Z,7Z,10Z,13Z,16Z,19Z)-docosahexaenoyl-CoA [cytosol] + AMP [cytosol] + PPi [cytosol] | several | - | ACSL4 | -
(reversible) (No2) | 0.0095785 prot_O95573 [extracellular] + pmet_HMR_0377_REV [cytosol] => (4Z,7Z,10Z,13Z,16Z,19Z)-docosahexaenoyl-CoA [cytosol] + AMP [cytosol] + PPi [cytosol] | several | - | ACSL3 | -
(reversible) (No3) | 0.0095785 prot_O14975 [extracellular] + pmet_HMR_0377_REV [cytosol] => (4Z,7Z,10Z,13Z,16Z,19Z)-docosahexaenoyl-CoA [cytosol] + AMP [cytosol] + PPi [cytosol] | several | - | SLC27A2 | -
(reversible) (No4) | 0.0095785 prot_P33121 [extracellular] + pmet_HMR_0377_REV [cytosol] => (4Z,7Z,10Z,13Z,16Z,19Z)-docosahexaenoyl-CoA [cytosol] + AMP [cytosol] + PPi [cytosol] | several | - | ACSL1 | -
(reversible) (No5) | 0.0095785 prot_Q9ULC5 [extracellular] + pmet_HMR_0377_REV [cytosol] => (4Z,7Z,10Z,13Z,16Z,19Z)-docosahexaenoyl-CoA [cytosol] + AMP [cytosol] + PPi [cytosol] | several | - | ACSL5 | -
(No2) | 0.00023148 prot_O95573 [extracellular] + pmet_HMR_0377 [cytosol] => ATP [cytosol] + CoA [cytosol] + DHA [cytosol] | several | - | ACSL3 | -
(No3) | 0.00023148 prot_O14975 [extracellular] + pmet_HMR_0377 [cytosol] => ATP [cytosol] + CoA [cytosol] + DHA [cytosol] | several | - | SLC27A2 | -
(No4) | 0.00023148 prot_P33121 [extracellular] + pmet_HMR_0377 [cytosol] => ATP [cytosol] + CoA [cytosol] + DHA [cytosol] | several | - | ACSL1 | -
(No5) | 0.00023148 prot_Q9ULC5 [extracellular] + pmet_HMR_0377 [cytosol] => ATP [cytosol] + CoA [cytosol] + DHA [cytosol] | several | - | ACSL5 | -
(arm) | (11Z,14Z,17Z)-eicosatrienoic acid + ATP + CoA => pmet_HMR_0381 | cytosol | - | ACSL4 or ACSL3 or SLC27A2 or ACSL1 or ACSL5 | -
(No1) | 0.0095785 prot_O60488 [extracellular] + pmet_HMR_0381 [cytosol] => (11Z,14Z,17Z)-eicosatrienoyl-CoA [cytosol] + AMP [cytosol] + PPi [cytosol] | several | - | ACSL4 | -
(reversible) (arm) | (11Z,14Z,17Z)-eicosatrienoyl-CoA + AMP + PPi => pmet_HMR_0381_REV | cytosol | - | ACSL4 or ACSL3 or SLC27A2 or ACSL1 or ACSL5 | -
(reversible) (No1) | 0.00023148 prot_O60488 [extracellular] + pmet_HMR_0381_REV [cytosol] => (11Z,14Z,17Z)-eicosatrienoic acid [cytosol] + ATP [cytosol] + CoA [cytosol] | several | - | ACSL4 | -
(reversible) (No2) | 0.00023148 prot_O95573 [extracellular] + pmet_HMR_0381_REV [cytosol] => (11Z,14Z,17Z)-eicosatrienoic acid [cytosol] + ATP [cytosol] + CoA [cytosol] | several | - | ACSL3 | -
(reversible) (No3) | 0.00023148 prot_O14975 [extracellular] + pmet_HMR_0381_REV [cytosol] => (11Z,14Z,17Z)-eicosatrienoic acid [cytosol] + ATP [cytosol] + CoA [cytosol] | several | - | SLC27A2 | -
(reversible) (No4) | 0.00023148 prot_P33121 [extracellular] + pmet_HMR_0381_REV [cytosol] => (11Z,14Z,17Z)-eicosatrienoic acid [cytosol] + ATP [cytosol] + CoA [cytosol] | several | - | ACSL1 | -
(reversible) (No5) | 0.00023148 prot_Q9ULC5 [extracellular] + pmet_HMR_0381_REV [cytosol] => (11Z,14Z,17Z)-eicosatrienoic acid [cytosol] + ATP [cytosol] + CoA [cytosol] | several | - | ACSL5 | -
(No2) | 0.0095785 prot_O95573 [extracellular] + pmet_HMR_0381 [cytosol] => (11Z,14Z,17Z)-eicosatrienoyl-CoA [cytosol] + AMP [cytosol] + PPi [cytosol] | several | - | ACSL3 | -
(No3) | 0.0095785 prot_O14975 [extracellular] + pmet_HMR_0381 [cytosol] => (11Z,14Z,17Z)-eicosatrienoyl-CoA [cytosol] + AMP [cytosol] + PPi [cytosol] | several | - | SLC27A2 | -
(No4) | 0.0095785 prot_P33121 [extracellular] + pmet_HMR_0381 [cytosol] => (11Z,14Z,17Z)-eicosatrienoyl-CoA [cytosol] + AMP [cytosol] + PPi [cytosol] | several | - | ACSL1 | -